chitin degradation II (Vibrio) in an organism or community that the file does not name
Subsystem of ec042 (PaulineGHG/aucomana), a genome-scale metabolic model of an organism or community that the file does not name. It holds 3 reactions and 2 genes.

- chitin + H2O -> 2 a chitodextrin in the cytosol. (1->4)-2-acetamido-2-deoxy-beta-D-glucan glycanohydrolase, encoded by EC042_1824.
- N,N',N''-triacetylchitotriose + H2O -> N,N'-diacetylchitobiose + N-Acetyl-D-glucosamine in the cytosol. chitotriose β-N-acetylglucosaminidase, encoded by EC042_1177.
- N,N'-diacetylchitobiose + H2O -> 2 N-Acetyl-D-glucosamine in the cytosol. N,N'-diacetylchitobiose β-N-acetylglucosaminidase, encoded by EC042_1177.

Genes: EC042_1824, EC042_1177